One subsystem of 2702.191 (emmamglass/bacterialvaginosis_interactions), a genome-scale metabolic model of Gardnerella vaginalis: 8 reactions and 6 genes.
The model file names no subsystems; reactions are grouped by the subsystem or pathway that their identifiers have in BiGG, VMH, KEGG or MetaCyc, so a group may be only a fragment of its pathway.
The model names genes by KEGG entries, such as gvg:HMPREF0421_20470. These are probably homologs, not this organism's own genes.

- UDP-N-acetylmuramoyl-L-alanyl-D-glutamyl-L-lysine + ATP + Ala-Ala ⇌ UDP-N-acetylmuramoyl-L-alanyl-D-glutamyl-L-lysyl-D-alanyl-D-alanine + ADP + Phosphate + H+ in the cytosol. Udp-N-Acetylmuramoyl-L-Alanyl-D-Glutamyl-L-Lysine:Alanyl-D-Alanine Ligase (Adp-Forming) (EC 6.3.2.10), encoded by gvg:HMPREF0421_20470 or slac:SKTS_14590.
- Bactoprenyl diphosphate + H2O → Phosphate + 2 H+ + Undecaprenylphosphate in the cytosol. Undecaprenyl-diphosphate phosphohydrolase (EC 3.6.1.27), encoded by lje:BUE77_02575.
- UDPMurAc(oyl-L-Ala-D-gamma-Glu-L-Lys-D-Ala-D-Ala) + Undecaprenylphosphate ⇌ MurAc(oyl-L-Ala-D-gamma-Glu-L-Lys-D-Ala-D-Ala)-diphospho- undecaprenol + UMP in the cytosol. Udpmurac(Oyl-L-Ala-D-Gamma-Glu-L-Lys-D-Ala-D-Ala):Undecaprenyl-Phosphate Phospho-N-Acetylmuramoyl-Pentapeptide-Transferase (EC 2.7.8.13), encoded by gvh:HMPREF9231_1086.
- Undecaprenylphosphate + UDP-N-acetylmuramoyl-L-alanyl-D-glutamyl-6-carboxy-L-lysyl-D-alanyl- D-alanine ⇌ UMP + Undecaprenyl-diphospho-N-acetylmuramoyl-L-alanyl-D-glutamyl-meso-2-6-diaminopimeloyl-D-alanyl-D-alanine in the cytosol. Udp-N-Acetylmuramoyl-L-Alanyl-Gamma-D-Glutamyl-Meso-2,6-Diaminopimeloyl-D-Alanyl-D-Alanine:Undecaprenyl-Phosphate Phospho-N-Acetylmuramoyl-Pentapeptide-Transferase (EC 2.7.8.13), encoded by gvh:HMPREF9231_1086.
- Undecaprenyl-diphospho-N-acetylmuramoyl-L-alanyl-D-glutamyl-meso-2-6-diaminopimeloyl-D-alanyl-D-alanine + UDP-N-acetylglucosamine ⇌ Undecaprenyl-diphospho-N-acetylmuramoyl--N-acetylglucosamine-L-ala-D-glu-meso-2-6-diaminopimeloyl-D-ala-D-ala + UDP in the cytosol. Udp-N-Acetyl-D-Glucosamine:Undecaprenyl-Diphospho-N-Acetylmuramoyl-L-Alanyl-Gamma-D-Glutamyl-Meso-2,6-Diaminopimeloyl-D-Alanyl-D-Alanine 4-Beta-N-Acetylglucosaminlytransferase (EC 2.4.1.227), encoded by lxy:O159_16300 or gvh:HMPREF9231_1083.
- MurAc(oyl-L-Ala-D-gamma-Glu-L-Lys-D-Ala-D-Ala)-diphospho- undecaprenol + UDP-N-acetylglucosamine ⇌ Undecaprenyl-diphospho-N-acetylmuramoyl-(N-acetylglucosamine)-L-alanyl-gamma-D-glutamyl-L-lysyl-D-alanyl-D-alanine + UDP in the cytosol. Udp-N-Acetyl-D-Glucosamine:N-Acetyl-Alpha-D-Muramyl(Oyl-L-Ala-Gamma-D-Glu-L-Lys-D-Ala-D-Ala)-Diphosphoundecaprenol 4-Beta-N-Acetylglucosaminlytransferase (EC 2.4.1.227), encoded by lxy:O159_16300 or gvh:HMPREF9231_1083.
- ATP + L-Lysine + UDP-N-acetylmuramoyl-L-alanyl-D-glutamate → UDP-N-acetylmuramoyl-L-alanyl-gamma-D-glutamyl-L-lysine + ADP + Phosphate + H+ in the cytosol. UDP-N-acetylmuramoyl-L-alanyl-D-glutamate:L-lysine ligase (EC 6.3.2.7), no gene assigned.
- UDP-N-acetylmuramoyl-L-alanyl-gamma-D-glutamyl-L-lysine + ATP + Ala-Ala → UDPMurAc(oyl-L-Ala-D-gamma-Glu-L-Lys-D-Ala-D-Ala) + ADP + Phosphate + H+ in the cytosol. UDP-N-acetylmuramoyl-L-alanyl-D-glutamyl-L-lysine:alanyl-D-alanine (EC 6.3.2.10), no gene assigned.

Subsystem: Peptidoglycan biosynthesis